EMBL GEMs Phocaeicola abscessus CCUG 55929, a genome-scale metabolic model of Phocaeicola abscessus CCUG 55929: subsystems with one or two reactions
The model file names no subsystems; reactions are grouped by the subsystem or pathway that their identifiers have in BiGG, VMH, KEGG or MetaCyc, so a group may be only a fragment of its pathway.

1. 5 carboxymethyl 2 hydroxymuconate delta isomerase, EC 5.3.3.10
   5-Carboxymethyl-2-hydroxymuconate -> 5-Carboxy-2-oxohept-3-enedioate  (cytosol)
2. 2-hydroxyhepta-2,4-diene-1,7-dioate isomerase
   2-Hydroxyhepta-2-4-dienedioate <-> 2-Oxohept-3-ene-1,7-dioate  (cytosol)
   Genes: BN102_RS02815 [WP_021312202_1]
Subsystem: Tyrosine metabolism

1. Acetyl CoA C acyltransferase  decanoyl CoA, EC 2.3.1.16
   Acetyl-CoA + Decanoyl CoA <-> 3-Oxododecanoyl-CoA + CoA  (cytosol)
2. Acyl CoA dehydrogenase  decanoyl CoA, EC 1.1.1, 1.3.99.3
   NAD+ + Decanoyl CoA <-> Trans-Dec-2-enoyl-CoA + H+ + NADH  (cytosol)
   Genes: BN102_RS07700 [WP_019208544_1]
Subsystem: Lipids

1. Phosphoacetylglucosamine mutase, EC 5.4.2.3
   N-Acetyl-D-glucosamine 6-phosphate <-> N-Acetyl-D-glucosamine 1-phosphate  (cytosol)
Subsystem: Aminosugars metabolism

1. Acyl-CoA dehydrogenase (butanoyl-CoA), EC 1.3.99.2
   Crotonoyl-CoA + H+ + NADH -> Butanoyl-CoA + NAD+  (cytosol)
   Genes: BN102_RS07700 [WP_019208544_1]
2. Acyl-CoA dehydrogenase (hexanoyl-CoA), EC 1.3.1.44
   H+ + Trans-Hex-2-enoyl-CoA + NADH -> Hexanoyl-CoA (n-C6:0CoA) + NAD+  (cytosol)
   Genes: BN102_RS07700 [WP_019208544_1]
Subsystem: Fatty Acid Degradation

1. Adenylate kinase (d form)
   DAMP + DATP <-> 2 DADP  (cytosol)
   Genes: BN102_RS03050 [WP_019207604_1]
Subsystem: Nucleotides

1. Phosphoribosylaminoimidazole carboxylase, EC 4.1.1.21
   5-amino-1-(5-phospho-D-ribosyl)imidazole + CO2 <-> 5-amino-1-(5-phospho-D-ribosyl)imidazole-4-carboxylate + H+  (cytosol)
   Genes: purE [WP_019207058_1]
Subsystem: IMP Biosynthesis

1. Alcohol dehydrogenase  glycerol  NADP, EC 1.1.1.72
   D-Glyceraldehyde + H+ + NADPH -> Glycerol + NADP+  (cytosol)
   Genes: BN102_RS02345 [WP_019207462_1]
Subsystem: Glycerolipid metabolism

1. Allantoin transport in via proton symport
   Allantoin [extracellular space] + H+ [extracellular space] <-> Allantoin [cytosol] + H+ [cytosol]
2. Deoxyadenosine kinase, EC 2.7.1.76
   ATP + Deoxyadenosine -> ADP + DAMP + H+  (cytosol)
Subsystem: Purine metabolism

1. Amylose hydrolysis by alpha-1,4-amylase
   199 H2O + Amylose (n=300 repeat units, alpha-1,4-glc) -> 100 D-Glucose + 100 Maltose  (extracellular space)
   Genes: WP_019208191.1
Subsystem: Starch metabolism

1. Arabinose reductase, EC 1.1.1.2, 1.1.1.21
   L-Arabinose + H+ + NADPH <-> NADP+ + L Arabinitol  (cytosol)
   Genes: BN102_RS09895 [WP_019208989_1]
2. Alpha N arabinofuranosidase
   3 H2O + Alpha L Arabinan -> 3 L-Arabinose  (extracellular space)
   Genes: BN102_RS09315 [WP_019208871_1]
Subsystem: Carbohydrates and related molecules

1. DCMP deaminase, EC 3.5.4.12
   DCMP + H+ + H2O <-> DUMP + Ammonium  (cytosol)
   Genes: BN102_RS06190 [WP_019208245_1]
2. Uridine kinase (ITP:Uridine), EC 2.7.1.48
   ITP + Uridine -> H+ + IDP + UMP  (cytosol)
   Genes: BN102_RS00390 [WP_021311209_1]
Subsystem: Pyrimidine metabolism

1. Dihydroneopterin aldolase
   Dihydroneopterin -> Glycolaldehyde + 2 Amino 4 hydroxy 6 hydroxymethyl 7 8 dihydropteridine  (cytosol)
   Genes: folB [WP_019208066_1]
2. PABB, EC 2.6.1.85
   Chorismate + Ammonium -> 4-amino-4-deoxychorismate + H2O  (cytosol)
Subsystem: Folate biosynthesis

1. GTP cyclohydrolase II
   GTP + 3 H2O -> Formate + 2 H+ + Diphosphate + 2 5 Diamino 6 hydroxy 4 5 phosphoribosylamino pyrimidine  (cytosol)
   Genes: BN102_RS03280 [WP_019207649_1]
2. Diaminohydroxyphosphoribosylaminopyrimidine deaminase
   H+ + H2O + 2 5 Diamino 6 hydroxy 4 5 phosphoribosylamino pyrimidine -> 5-Amino-6-(5'-phosphoribosylamino)uracil + Ammonium  (cytosol)
   Genes: ribD [WP_019207152_1]
Subsystem: Riboflavin metabolism

1. Dihydrouracil dehydrogenase (NADP), EC 1.3.1.2
   5,6-dihydrouracil + NADP+ <-> H+ + NADPH + Uracil  (cytosol)
   Genes: BN102_RS05625 [WP_019208128_1]
Subsystem: Pyrimidine catabolism

1. Fatty acid  CoA ligase  hexadecanoate, EC 6.2.1.3
   ATP + CoA + Hexadecanoate (n-C16:0) -> AMP + Palmitoyl-CoA (n-C16:0CoA) + Diphosphate  (cytosol)
   Genes: BN102_RS02680 [WP_019207529_1]
Subsystem: Fatty acid activation

1. FMN dependent monooxygenase  butanesulfonate
   O2 + Butanesulfonate + Flavin mononucleotide reduced -> Butanal + FMN + H+ + H2O + Sulfite  (cytosol)
Subsystem: Phosphate and sulfur

1. FMN reductase  NADPH dependent
   FMN + H+ + NADPH -> NADP+ + Flavin mononucleotide reduced  (cytosol)
   Genes: BN102_RS05335 [WP_035456014_1]
Subsystem: Membrane bioenergetics

1. FRDO, EC 1.18.1.2
   NADP+ + Reduced ferredoxin <-> H+ + NADPH + Oxidized ferredoxin  (cytosol)
   Genes: BN102_RS00550 [WP_019207095_1] and BN102_RS00555 [WP_021311876_1]
Subsystem: Respiratory chain

1. Fumarase, EC 4.2.1.2
   Fumarate + H2O <-> L-Malate  (cytosol)
   Genes: BN102_RS10370 [WP_021311835_1]
2. 2 oxoglutarate decarboxylase, EC 4.1.1.71
   2-Oxoglutarate + H+ -> CO2 + Succinic semialdehyde  (cytosol)
   Genes: menD [WP_019207897_1]
Subsystem: Citric Acid Cycle

1. Galactose 1 phosphate uridylyltransferase, EC 2.7.7.64
   Alpha-D-Galactose 1-phosphate + H+ + UTP <-> Diphosphate + UDPgalactose  (cytosol)
Subsystem: Galactose metabolism

1. Glycine-cleavage complex, EC 1.4.4.2
   Glycine + H+ + Lipoylprotein -> CO2 + S Aminomethyldihydrolipoylprotein  (cytosol)
Subsystem: Glycine, serine and threonine metabolism

1. Glycine cleavage complex, EC 2.1.2.10
   5,6,7,8-Tetrahydrofolate + S Aminomethyldihydrolipoylprotein -> 5,10-Methylenetetrahydrofolate + Ammonium + Dihydrolipolprotein  (cytosol)
   Genes: gcvT [WP_021311570_1] or (gcvH [WP_019207059_1] and gcvT [WP_021311570_1])
Subsystem: One carbon pool by folate

1. Glycerate kinase, EC 2.7.1.31
   ATP + (R)-Glycerate -> 3-Phospho-D-glycerate + ADP + H+  (cytosol)
   Genes: BN102_RS01130 [WP_019207210_1]
Subsystem: Glyoxylate Metabolism

1. Glycogen hydrolysis by samylases
   1124 H2O + Glycogen (n=1500 repeat units) (glc alpha 1,4/6 glc) -> 750 D-Glucose + 375 Maltose  (extracellular space)
   Genes: WP_019208191.1
Subsystem: Glycogen Metabolism

1. Glyoxalase I; Ni-dependent, EC 4.4.1.5
   (R)-S-Lactoylglutathione <-> Reduced glutathione + Methylglyoxal  (cytosol)
Subsystem: Calvin cycle/Pentose phosphate pathway

1. Glutathione peridoxase, EC 1.11.1.9
   2 Reduced glutathione + Hydrogen peroxide -> Oxidized glutathione + 2 H2O  (cytosol)
   Genes: BN102_RS07480 [WP_019208499_1]
Subsystem: Glutathione metabolism

1. Laminarinase (extracellular)
   14 H2O + Laminarin (n=30 repeat units, beta -1,3 glc) -> 15 Laminaribiose  (extracellular space)
   Genes: WP_036787130.1
Subsystem: Laminarine Metabolism

1. Alpha glucosidase, EC 3.2.1.20
   H2O + Maltose -> 2 D-Glucose  (cytosol)
   Genes: BN102_RS02525 [WP_019207498_1] or WP_019208191.1
Subsystem: Starch and sucrose metabolism

1. Mannose 1 phosphate guanylyltransferase, EC 2.7.7.13
   GTP + H+ + D-Mannose 1-phosphate -> GDP-D-mannose + Diphosphate  (cytosol)
   Genes: BN102_RS09750 [WP_019208960_1] or BN102_RS08185 [WP_036787877_1]
2. L-rhamnose transport via proton symport
   H+ [extracellular space] + L-Rhamnose [extracellular space] -> H+ [cytosol] + L-Rhamnose [cytosol]
   Genes: rhaT [WP_019209035_1]
Subsystem: Fructose and mannose metabolism

1. 2C-methyl-D-erythritol 2,4 cyclodiphosphate dehydratase
   2-C-methyl-D-erythritol 2,4-cyclodiphosphate + NADPH -> 1-hydroxy-2-methyl-2-(E)-butenyl 4-diphosphate + H2O + NADP+  (cytosol)
   Genes: BN102_RS00365 [WP_035455688_1]
Subsystem: Terpenoid backbone biosynthesis

1. NAPRTase, EC 2.4.2.11
   H+ + Nicotinate + 5-Phospho-alpha-D-ribose 1-diphosphate -> Nicotinate D-ribonucleotide + Diphosphate  (cytosol)
   Genes: pncB [WP_019207474_1]
Subsystem: Nicotinate and nicotinamide metabolism

1. Nucleoside-triphosphatase (ATP), EC 3.6.4.9
   ATP + H2O -> ADP + H+ + Phosphate  (cytosol)
   Genes: dnaK [WP_019208483_1] or rsgA [WP_021311840_1] or WP_051007718.1
2. ATP maintenance requirement, EC 3.6.1.15, 3.6.1.3, 3.6.1.5
   ATP + H2O -> ADP + H+ + Phosphate  (cytosol)
   Genes: none (spontaneous)
Subsystem: Biomass and maintenance functions

1. Oxalate decarboxylase, EC 4.1.1.2
   H+ + Oxalate -> CO2 + Formate  (cytosol)
   Genes: BN102_RS07850 [WP_019208572_1]
Subsystem: Photorespiration/Glyoxylate Degredation

1. Pyruvate dehydrogenase (lipoamide), EC 1.2.4.1
   H+ + Pyruvate + Lipoamide -> CO2 + S-Acetyldihydrolipoamide  (cytosol)
2. Pyruvate dehydrogenase (dihydrolipoamide) reversible, EC 2.3.1.12
   CoA + S-Acetyldihydrolipoamide <-> Acetyl-CoA + Dihydrolipoamide  (cytosol)
Subsystem: Gluconeogenesis

1. Ribitol transport in via proton symporter
   H+ [extracellular space] + Ribitol [extracellular space] -> H+ [cytosol] + Ribitol [cytosol]
2. Ribitol dehydrogenase, EC 1.1.1.56
   NAD+ + Ribitol <-> H+ + NADH + D-Ribulose  (cytosol)
   Genes: BN102_RS08910 [WP_021311415_1]
Subsystem: Pentose and glucuronate interconversions

1. Rubredoxin oxidoreductase
   NADH + 2 Rubredoxin oxidized -> H+ + NAD+ + 2 Rubredoxin reduced  (cytosol)
   Genes: BN102_RS08885 [WP_019208783_1] and rd [WP_021311021_1]
2. Rubredoxin oxygen reductase
   4 H+ + O2 + 4 Rubredoxin reduced -> 2 H2O + 4 Rubredoxin oxidized  (cytosol)
   Genes: BN102_RS04825 [WP_019207961_1] and rd [WP_021311021_1]
Subsystem: Energy Metabolism

1. SHCHCS
   Isochorismate + Succinic semialdehyde -> 2-Succinyl-6-hydroxy-2,4-cyclohexadiene-1-carboxylate + Pyruvate  (cytosol)
Subsystem: Cofactor Metabolism

1. Serine-glyoxilate aminotransferase, EC 2.6.1.45
   Glyoxylate + L-Serine <-> Glycine + Hydroxypyruvate  (cytosol)
Subsystem: Glyoxylate and dicarboxylate metabolism

1. Succinyl-coA reductase (NADPH), EC 1.2.1.76
   H+ + NADPH + Succinyl-CoA <-> CoA + NADP+ + Succinic semialdehyde  (cytosol)
Subsystem: Oxidoreduction of electron transfer metabolites

1. DTDP-4-dehydrorhamnose reductase, EC 1.1.1.133
   DTDP-L-rhamnose + NADP+ <-> DTDP-4-dehydro-6-deoxy-L-mannose + H+ + NADPH  (cytosol)
   Genes: rfbD [WP_019208893_1]
Subsystem: Lipopolysaccharide biosynthesis

1. Hydrogen peroxide reductase (thioredoxin), EC 1.11.1.16
   Hydrogen peroxide + Reduced thioredoxin -> 2 H2O + Oxidized thioredoxin  (cytosol)
   Genes: BN102_RS04505 [WP_019207899_1] and trxA [WP_019208590_1]
Subsystem: Cofactor and Prosthetic Group Metabolism

1. Thiaminase, EC 3.5.99.2
   H2O + Thiamin -> 4-Amino-5-hydroxymethyl-2-methylpyrimidine + 4-Methyl-5-(2-hydroxyethyl)-thiazole + H+  (cytosol)
Subsystem: Thiamine metabolism